One subsystem of smallmodel (opencobra/cobratoolbox), a genome-scale metabolic model of an organism or community that the file does not name: 14 reactions.
The model file names no subsystems; reactions are grouped by the subsystem or pathway that their identifiers have in BiGG, VMH, KEGG or MetaCyc, so a group may be only a fragment of its pathway.

- L-Arginine => CO2 + Agmatine in the mitochondrion. Arginine Decarboxylase, Mitochondrial (EC 4.1.1.19), no gene assigned.
- H2O + Agmatine => Putrescine + Urea CH4N2O in the mitochondrion. Agmatinase, Mitochondrial (EC 3.5.3.11), no gene assigned.
- H2O + NAD+ + L 4 Hydroxyglutamate semialdehyde C5H9NO4 => NADH + L erythro 4 Hydroxyglutamate C5H8NO5 in the mitochondrion. L-4-Hydroxyglutamate Semialdehyde Dehydrogenase, Mitochondrial (EC 1.2.1, 1.2.1.88), no gene assigned.
- L erythro 4 Hydroxyglutamate C5H8NO5 + Oxaloacetate => L-Aspartate + 4 Hydroxy 2 oxoglutarate C5H4O6 in the mitochondrion. L-Erythro-4-Hydroxyglutamate:2-Oxoglutarate Aminotransferase 2, Mitochondrial, no gene assigned.
- 4 Hydroxy 2 oxoglutarate C5H4O6 <=> Pyruvate + Glyoxylate in the mitochondrion. 2-Dehydro-3-Deoxy-Phosphogluconate Aldolase, Mitochondrial (EC 4.1.3.16, 4.1.3.42), no gene assigned.
- 2-Oxoglutarate + L erythro 4 Hydroxyglutamate C5H8NO5 => L-Glutamate + 4 Hydroxy 2 oxoglutarate C5H4O6 in the mitochondrion. L-Erythro-4-Hydroxyglutamate:2-Oxoglutarate Aminotransferase, Mitochondrial (EC 2.6.1.23), no gene assigned.
- 2 H2O + NADP+ + L 1 Pyrroline 3 hydroxy 5 carboxylate C5H6NO3 <=> NADPH + L erythro 4 Hydroxyglutamate C5H8NO5 in the mitochondrion. L-1-Pyrroline-3-Hydroxy-5-Carboxylate:NADP+ Oxidoreductase (EC 1.2.1.88), no gene assigned.
- NADPH + 1-Pyrroline-5-carboxylate => NADP+ + L-Proline in the mitochondrion. Pyrroline-5-Carboxylate Reductase, Mitochondrial (EC 1.5.1.2), no gene assigned.
- FAD + L-Proline => FADH2 + 1-Pyrroline-5-carboxylate in the mitochondrion. Proline Dehydrogenase, Mitochondrial (EC 1.5.-.-, 1.5.99.8), no gene assigned.
- NADH + 1-Pyrroline-5-carboxylate => NAD+ + L-Proline in the mitochondrion. Pyrroline-5-Carboxylate Reductase, Mitochondrial (EC 1.5.1.2, 1.5.99.8), no gene assigned.
- O2 + 2-Oxoglutarate + L-Proline => CO2 + Succinate + Trans 4 Hydroxy L proline C5H9NO3 in the mitochondrion. L-Proline, 2-Oxoglutarate:Oxygen Oxidoreductase (4-Hydroxylating), no gene assigned.
- O2 + Trans 4 Hydroxy L proline C5H9NO3 => 2 H2O + L 1 Pyrroline 3 hydroxy 5 carboxylate C5H6NO3 in the mitochondrion. HMR 4783, no gene assigned.
- 2 H2O + NAD+ + L 1 Pyrroline 3 hydroxy 5 carboxylate C5H6NO3 => NADH + L erythro 4 Hydroxyglutamate C5H8NO5 in the mitochondrion. L-1-Pyrroline-3-Hydroxy-5-Carboxylate Dehydrogenase (EC 1.2.1.88, 1.5.1, 1.5.1.12), no gene assigned.
- H2O + L 1 Pyrroline 3 hydroxy 5 carboxylate C5H6NO3 <=> L 4 Hydroxyglutamate semialdehyde C5H9NO4 in the mitochondrion. L-1-Pyrroline-3-Hydroxy-5-Carboxylate Spontaneous Conversion to L-4-Hydroxyglutamate Semialdehyde, Mitochondrial, no gene assigned.

Subsystem: Arginine and proline metabolism